One subsystem of Citrobacter_youngae_Metacyc (JunGeng/Microbiota-D3), a genome-scale metabolic model of Citrobacter youngae: 5 reactions and 6 genes.

reaction | equation | compartment | EC | gene rule | PMID
FAD synthetase;FMN adenylyltransferase | ATP + FMN + H+ -> FAD + diphosphate | system | 2.7.7.2 | WP_016155656.1 | -
3,4-dihydroxy-2-butanone-4-phosphate synthase;3,4-dihydroxy-2-butanone 4-phosphate synthase;3,4 dihydroxy-2-butanone-4-phosphate synthase | D-ribulose 5-phosphate -> 1-deoxy-L-glycero-tetrulose 4-phosphate + formate + H+ | system | 4.1.99.12 | ribB | -
6,7-dimethyl-8-ribityllumazine synthase | 5-amino-6-(D-ribitylamino)uracil + 1-deoxy-L-glycero-tetrulose 4-phosphate -> 6,7-dimethyl-8-(1-D-ribityl)lumazine + H+ + phosphate + 2 H2O | system | 2.5.1.78 | ribH | -
riboflavine synthetase;riboflavin synthase;riboflaving synthase | 2 6,7-dimethyl-8-(1-D-ribityl)lumazine + H+ -> 5-amino-6-(D-ribitylamino)uracil + riboflavin | system | 2.5.1.9 | WP_061067853.1 | -
5-amino-6-(5-phospho-D-ribitylamino)uracil phosphatase | 5-amino-6-(5-phospho-D-ribitylamino)uracil + H2O -> 5-amino-6-(D-ribitylamino)uracil + phosphate | system | 3.1.3.104 | QRZ63_RS07360 or WP_124022116.1 | -

Genes: WP_016155656.1, ribB, QRZ63_RS07360, WP_124022116.1, WP_061067853.1, ribH

Subsystem: flavin biosynthesis II (archaea)